Pathway: Nucleotide metabolism - Brucella suis bv. 2 PT09172
KEGG pathway bsuv01232
Organism: Brucella suis bv. 2 PT09172 (Prokaryotes > Bacteria > Alphaproteobacteria > Brucella)
The steps and any description are KEGG's general ones. This genome's genes are matched to them by orthology.
Class: Pathway map

Deoxyribonucleotide biosynthesis, ADP/GDP/CDP/UDP => dATP/dGTP/dCTP/dUTP (module M00053, complete in this genome):
1. ADP => dADP. dADP + Thioredoxin disulfide + H2O <=> Thioredoxin + ADP (R02017, EC 1.17.4.1). Catalysed by ribonucleoside-diphosphate reductase alpha chain: BSPT2_I0659, BSPT2_II0278; ribonucleoside-diphosphate reductase beta chain: BSPT2_II0279.
2. dADP <=> dATP. ATP + dADP <=> ADP + dATP (R01137, EC 2.7.4.6). Catalysed by nucleoside-diphosphate kinase: ndk (BSPT2_I1013).
3. New starting compound: GDP => dGDP. dGDP + Thioredoxin disulfide + H2O <=> GDP + Thioredoxin (R02019, EC 1.17.4.1). Catalysed by ribonucleoside-diphosphate reductase alpha chain: BSPT2_I0659, BSPT2_II0278; ribonucleoside-diphosphate reductase beta chain: BSPT2_II0279.
4. dGDP <=> dGTP. ATP + dGDP <=> ADP + dGTP (R01857, EC 2.7.4.6). Catalysed by nucleoside-diphosphate kinase: ndk.
5. New starting compound: CDP => dCDP. dCDP + Thioredoxin disulfide + H2O <=> Thioredoxin + CDP (R02024, EC 1.17.4.1). Catalysed by ribonucleoside-diphosphate reductase alpha chain: BSPT2_I0659, BSPT2_II0278; ribonucleoside-diphosphate reductase beta chain: BSPT2_II0279.
6. dCDP <=> dCTP. ATP + dCDP <=> ADP + dCTP (R02326, EC 2.7.4.6). Catalysed by nucleoside-diphosphate kinase: ndk.
7. New starting compound: UDP <=> dUDP. dUDP + Thioredoxin disulfide + H2O <=> Thioredoxin + UDP (R02018, EC 1.17.4.1). Catalysed by ribonucleoside-diphosphate reductase alpha chain: BSPT2_I0659, BSPT2_II0278; ribonucleoside-diphosphate reductase beta chain: BSPT2_II0279.
8. dUDP <=> dUTP. ATP + dUDP <=> ADP + dUTP (R02331, EC 2.7.4.6). Catalysed by nucleoside-diphosphate kinase: ndk.

Pyrimidine deoxyribonucleotide biosynthesis, UDP => dTTP (module M00938, complete in this genome):
1. UDP <=> dUDP. Reaction R02018 (BSPT2_I0659, BSPT2_II0278, BSPT2_II0279), as in step 7 of module M00053.
2. dUDP <=> dUTP. Reaction R02331 (ndk), as in step 8 of module M00053.
3. dUTP => dUMP. dUTP + H2O <=> dUMP + Diphosphate (R02100, EC 3.6.1.23). Catalysed by dUTP diphosphatase: BSPT2_II1113.
4. dUMP => dTMP. dUMP + 5,10-Methylenetetrahydrofolate <=> Dihydrofolate + dTMP (R02101, EC 2.1.1.45). Catalysed by thymidylate synthase: BSPT2_I1414.
5. dTMP => dTDP. ATP + dTMP <=> ADP + dTDP (R02094, EC 2.7.4.9). Catalysed by dTMP kinase: tmk (BSPT2_I0708).
6. dTDP <=> dTTP. ATP + dTDP <=> ADP + dTTP (R02093, EC 2.7.4.6). Catalysed by nucleoside-diphosphate kinase: ndk.

Guanine ribonucleotide biosynthesis, IMP => GDP,GTP (module M00050, complete in this genome):
1. IMP => Xanthosine 5'-phosphate. IMP + NAD+ + H2O <=> Xanthosine 5'-phosphate + NADH + H+ (R01130, EC 1.1.1.205). Catalysed by IMP dehydrogenase: guaB (BSPT2_II0310).
2. Xanthosine 5'-phosphate => GMP. ATP + Xanthosine 5'-phosphate + Ammonia <=> AMP + Diphosphate + GMP (R01230, EC 6.3.5.2). Catalysed by GMP synthase (glutamine-hydrolysing): guaA (BSPT2_II0319). Alternatively: ATP + Xanthosine 5'-phosphate + L-Glutamine + H2O <=> AMP + Diphosphate + GMP + L-Glutamate (R01231, EC 6.3.5.2). Catalysed by GMP synthase (glutamine-hydrolysing): guaA.
3. GMP <=> GDP. ATP + GMP <=> ADP + GDP (R00332, EC 2.7.4.8). Catalysed by guanylate kinase: BSPT2_I1237.
4. GDP <=> GTP. ATP + GDP <=> ADP + GTP (R00330, EC 2.7.4.6). Catalysed by nucleoside-diphosphate kinase: ndk.

Pyrimidine ribonucleotide biosynthesis, UMP => UDP/UTP,CDP/CTP (module M00052, complete in this genome):
1. UMP <=> UDP. ATP + UMP <=> ADP + UDP (R00158, EC 2.7.4.22). Catalysed by uridylate kinase: BSPT2_I0540.
2. UDP <=> UTP. ATP + UDP <=> ADP + UTP (R00156, EC 2.7.4.6). Catalysed by nucleoside-diphosphate kinase: ndk.
3. UTP => CTP. ATP + UTP + Ammonia <=> ADP + Orthophosphate + CTP (R00571, EC 6.3.4.2). Catalysed by CTP synthase: pyrG (BSPT2_I0564). Alternatively: ATP + UTP + L-Glutamine + H2O <=> ADP + Orthophosphate + CTP + L-Glutamate (R00573, EC 6.3.4.2). Catalysed by CTP synthase: pyrG.
4. CTP <=> CDP. ATP + CDP <=> ADP + CTP (R00570, EC 2.7.4.6). Catalysed by nucleoside-diphosphate kinase: ndk.

Adenine ribonucleotide degradation, AMP => Urate (module M00958, complete in this genome):
1. AMP => IMP. Reaction R00181. No gene is listed for this step.
2. IMP => Inosine. IMP + H2O <=> Inosine + Orthophosphate (R01126, EC 3.1.3.5). Catalysed by 5'/3'-nucleotidase: surE (BSPT2_I0820).
3. From the substrate of step 1: AMP => Adenosine. AMP + H2O <=> Adenosine + Orthophosphate (R00183, EC 3.1.3.5). Catalysed by 5'/3'-nucleotidase: surE.
4. Adenosine => Inosine. Adenosine + H2O <=> Inosine + Ammonia (R01560, EC 3.5.4.4). Catalysed by purine-nucleoside/S-methyl-5'-thioadenosine phosphorylase / adenosine deaminase: BSPT2_I1546.
5. Inosine <=> Hypoxanthine. Inosine + Orthophosphate <=> Hypoxanthine + alpha-D-Ribose 1-phosphate (R01863, EC 2.4.2.1). Catalysed by purine-nucleoside/S-methyl-5'-thioadenosine phosphorylase / adenosine deaminase: BSPT2_I1546.
6. Hypoxanthine => Xanthine. Hypoxanthine + NAD+ + H2O <=> Xanthine + NADH + H+ (R01768, EC 1.17.1.4). Catalysed by xanthine dehydrogenase small subunit: BSPT2_I1346; xanthine dehydrogenase large subunit: xdhB (BSPT2_I1344).
7. Xanthine => Urate. Xanthine + NAD+ + H2O <=> Urate + NADH + H+ (R02103, EC 1.17.1.4). Catalysed by xanthine dehydrogenase small subunit: BSPT2_I1346; xanthine dehydrogenase large subunit: xdhB.

Adenine ribonucleotide biosynthesis, IMP => ADP,ATP (module M00049, complete in this genome):
1. IMP => N6-(1,2-Dicarboxyethyl)-AMP. GTP + IMP + L-Aspartate <=> GDP + Orthophosphate + N6-(1,2-Dicarboxyethyl)-AMP (R01135, EC 6.3.4.4). Catalysed by adenylosuccinate synthase: purA (BSPT2_II1120).
2. N6-(1,2-Dicarboxyethyl)-AMP => AMP. N6-(1,2-Dicarboxyethyl)-AMP <=> Fumarate + AMP (R01083, EC 4.3.2.2). Catalysed by adenylosuccinate lyase: purB (BSPT2_I0858).
3. AMP <=> ADP. ATP + AMP <=> 2 ADP (R00127, EC 2.7.4.3). Catalysed by adenylate kinase: BSPT2_I0485, BSPT2_I0978.
4. ADP <=> ATP. ATP + NDP <=> ADP + Nucleoside triphosphate (R00331, EC 2.7.4.6). Catalysed by nucleoside-diphosphate kinase: ndk.

Guanine ribonucleotide degradation, GMP => Urate (module M00959, complete in this genome):
1. GMP => Guanosine. GMP + H2O <=> Guanosine + Orthophosphate (R01227, EC 3.1.3.5). Catalysed by 5'/3'-nucleotidase: surE.
2. Guanosine <=> Guanine. Guanosine + Orthophosphate <=> Guanine + alpha-D-Ribose 1-phosphate (R02147, EC 2.4.2.1). Catalysed by purine-nucleoside/S-methyl-5'-thioadenosine phosphorylase / adenosine deaminase: BSPT2_I1546.
3. Guanine => Xanthine. Guanine + H2O <=> Xanthine + Ammonia (R01676, EC 3.5.4.3). Catalysed by guanine deaminase: BSPT2_I1340.
4. Xanthine => Urate. Reaction R02103 (BSPT2_I1346, xdhB), as in step 7 of module M00958.

Further reactions:
- AMP => Adenine. AMP + H2O <=> Adenine + D-Ribose 5-phosphate (R00182, EC 3.2.2.4). Catalysed by AMP nucleosidase: amn (BSPT2_I1079).
- Adenine <=> AMP. AMP + Diphosphate <=> Adenine + 5-Phospho-alpha-D-ribose 1-diphosphate (R00190, EC 2.4.2.7). Catalysed by adenine phosphoribosyltransferase: apt (BSPT2_I1556).
- Adenine => Hypoxanthine. Adenine + H2O <=> Hypoxanthine + Ammonia (R01244, EC 3.5.4.2). Catalysed by adenine deaminase: ade (BSPT2_II0595).
- Hypoxanthine => IMP. IMP + Diphosphate <=> Hypoxanthine + 5-Phospho-alpha-D-ribose 1-diphosphate (R01132, EC 2.4.2.8). Catalysed by hypoxanthine phosphoribosyltransferase: BSPT2_I1786.
- dGTP => Deoxyguanosine. dGTP + H2O <=> Deoxyguanosine + Triphosphate (R01856, EC 3.1.5.1). Catalysed by dGTPase: dgt (BSPT2_I0831).
- dGMP => Deoxyguanosine. dGMP + H2O <=> Deoxyguanosine + Orthophosphate (R01968, EC 3.1.3.5, 3.1.3.89). Catalysed by 5'/3'-nucleotidase: surE; 5'-nucleotidase: BSPT2_I1040.
- Guanine => GMP. GMP + Diphosphate <=> Guanine + 5-Phospho-alpha-D-ribose 1-diphosphate (R01229, EC 2.4.2.22, 2.4.2.8). Catalysed by hypoxanthine phosphoribosyltransferase: BSPT2_I1786; xanthine phosphoribosyltransferase: gpt (BSPT2_I0655).
- dGMP <=> dGDP. ATP + dGMP <=> ADP + dGDP (R02090, EC 2.7.4.8). Catalysed by guanylate kinase: BSPT2_I1237.
- Uracil => UMP. UMP + Diphosphate <=> Uracil + 5-Phospho-alpha-D-ribose 1-diphosphate (R00966, EC 2.4.2.9). Catalysed by uracil phosphoribosyltransferase: upp (BSPT2_II1021).
- UMP => Uridine. UMP + H2O <=> Uridine + Orthophosphate (R00963, EC 3.1.3.5). Catalysed by 5'/3'-nucleotidase: surE.
- CMP => Cytidine. CMP + H2O <=> Cytidine + Orthophosphate (R00511, EC 3.1.3.5). Catalysed by 5'/3'-nucleotidase: surE.
- CMP <=> CDP. ATP + CMP <=> ADP + CDP (R00512, EC 2.7.4.25). Catalysed by CMP/dCMP kinase: cmk (BSPT2_I0021).
- dUMP => dUDP. ATP + dUMP <=> ADP + dUDP (R02098, EC 2.7.4.9). Catalysed by dTMP kinase: tmk.
- dUMP => Deoxyuridine. dUMP + H2O <=> Deoxyuridine + Orthophosphate (R02102, EC 3.1.3.5, 3.1.3.89). Catalysed by 5'/3'-nucleotidase: surE; 5'-nucleotidase: BSPT2_I1040.
- dCMP => Deoxycytidine. dCMP + H2O <=> Deoxycytidine + Orthophosphate (R01664, EC 3.1.3.5, 3.1.3.89). Catalysed by 5'/3'-nucleotidase: surE; 5'-nucleotidase: BSPT2_I1040.
- dCMP <=> dCDP. ATP + dCMP <=> ADP + dCDP (R01665, EC 2.7.4.25). Catalysed by CMP/dCMP kinase: cmk.
- dCTP => dUTP. dCTP + H2O <=> dUTP + Ammonia (R02325, EC 3.5.4.13). Catalysed by dCTP deaminase: BSPT2_I0325.
- dTMP => Thymidine. dTMP + H2O <=> Thymidine + Orthophosphate (R01569, EC 3.1.3.5, 3.1.3.89). Catalysed by 5'/3'-nucleotidase: surE; 5'-nucleotidase: BSPT2_I1040.
- dTTP => dTMP. dTTP + H2O <=> dTMP + Diphosphate (R11323, EC 3.6.1.9, 3.6.1.-). Catalysed by nucleoside triphosphate diphosphatase: BSPT2_I0632; nucleoside triphosphate pyrophosphatase: BSPT2_I0272, maf (BSPT2_I1866).
- Adenosine <=> Adenine. Adenosine + Orthophosphate <=> Adenine + alpha-D-Ribose 1-phosphate (R01561, EC 2.4.2.1). Catalysed by purine-nucleoside/S-methyl-5'-thioadenosine phosphorylase / adenosine deaminase: BSPT2_I1546.
- Xanthine => Xanthosine 5'-phosphate. Xanthosine 5'-phosphate + Diphosphate <=> Xanthine + 5-Phospho-alpha-D-ribose 1-diphosphate (R02142, EC 2.4.2.22, 2.4.2.8). Catalysed by hypoxanthine phosphoribosyltransferase: BSPT2_I1786; xanthine phosphoribosyltransferase: gpt.
- Xanthosine 5'-phosphate => Xanthosine. Xanthosine 5'-phosphate + H2O <=> Xanthosine + Orthophosphate (R02719, EC 3.1.3.5). Catalysed by 5'/3'-nucleotidase: surE.
- ATP => AMP. ATP + H2O <=> AMP + Diphosphate (R00087, EC 3.6.1.9). Catalysed by nucleoside triphosphate diphosphatase: BSPT2_I0632.
- GTP => GMP. GTP + H2O <=> GMP + Diphosphate (R00426, EC 3.6.1.9). Catalysed by nucleoside triphosphate diphosphatase: BSPT2_I0632.
- UTP => UMP. UTP + H2O <=> UMP + Diphosphate (R00662, EC 3.6.1.9, 3.6.1.-). Catalysed by nucleoside triphosphate diphosphatase: BSPT2_I0632; nucleoside triphosphate pyrophosphatase: BSPT2_I0272, maf.
- CTP => CMP. CTP + H2O <=> CMP + Diphosphate (R00515, EC 3.6.1.9, 3.6.1.-). Catalysed by nucleoside triphosphate diphosphatase: BSPT2_I0632; nucleoside triphosphate pyrophosphatase: BSPT2_I0272, maf.
- XTP => Xanthosine 5'-phosphate. XTP + H2O <=> Xanthosine 5'-phosphate + Diphosphate (R02720, EC 3.6.1.66). Catalysed by XTP/dITP diphosphohydrolase: rdgB (BSPT2_I0176).
- dIDP <=> dITP. ATP + dIDP <=> ADP + dITP (R03530, EC 2.7.4.6). Catalysed by nucleoside-diphosphate kinase: ndk.
- dITP => 2'-Deoxyinosine 5'-phosphate. dITP + H2O <=> 2'-Deoxyinosine 5'-phosphate + Diphosphate (R03531, EC 3.6.1.66). Catalysed by XTP/dITP diphosphohydrolase: rdgB.
- 2'-Deoxyinosine 5'-phosphate => Deoxyinosine. 2'-Deoxyinosine 5'-phosphate + H2O <=> Deoxyinosine + Orthophosphate (R12958, EC 3.1.3.5, 3.1.3.89). Catalysed by 5'/3'-nucleotidase: surE; 5'-nucleotidase: BSPT2_I1040.
- IDP <=> ITP. ATP + IDP <=> ADP + ITP (R00722, EC 2.7.4.6). Catalysed by nucleoside-diphosphate kinase: ndk.
- dAMP <=> dADP. ATP + dAMP <=> ADP + dADP (R01547, EC 2.7.4.3). Catalysed by adenylate kinase: BSPT2_I0485, BSPT2_I0978.
- dAMP => Deoxyadenosine. dAMP + H2O <=> Deoxyadenosine + Orthophosphate (R02088, EC 3.1.3.5, 3.1.3.89). Catalysed by 5'/3'-nucleotidase: surE; 5'-nucleotidase: BSPT2_I1040.

Modules complete in this genome:
- Adenine ribonucleotide biosynthesis, IMP => ADP,ATP (M00049)
- Guanine ribonucleotide biosynthesis, IMP => GDP,GTP (M00050)
- Pyrimidine ribonucleotide biosynthesis, UMP => UDP/UTP,CDP/CTP (M00052)
- Deoxyribonucleotide biosynthesis, ADP/GDP/CDP/UDP => dATP/dGTP/dCTP/dUTP (M00053)
- Pyrimidine deoxyribonucleotide biosynthesis, UDP => dTTP (M00938)
- Guanine ribonucleotide degradation, GMP => Urate (M00959)
- Adenine ribonucleotide degradation, AMP => Urate (M00958)
